One subsystem of AGORA2 Escherichia coli O103H2 str CVM9450, a genome-scale metabolic model of Escherichia coli O103H2 str CVM9450, version 2.01: 5 reactions and 3 genes.

- 4-Hydroxymethylsalicylate + 2 H+ + NADH + O2 => 4-Hydroxymethylcatechol + CO2 + H2O + NAD+ in the cytosol. salicylate,NADH:oxygen oxidoreductase (EC 1.14.13.1), encoded by WP_000170153.1. MetaNetX MNXR74932.
- 2 H+ + m-Cresotic acid + NADH + O2 => 4-Methylcatechol + CO2 + H2O + NAD+ in the cytosol. salicylate,NADH:oxygen oxidoreductase (EC 1.14.13.1), encoded by WP_000170153.1. MetaNetX MNXR60327.
- 2-Methylnaphthalene + Fumarate => Naphthyl-2-methyl-succinic acid in the cytosol. Spore photoproduct lyase (EC 4.1.99.-), encoded by WP_001076997.1. MetaNetX MNXR74911.
- Naphthyl-2-methyl-succinic acid + Succinyl-CoA <=> Naphthyl-2-methyl-succinyl-CoA + Succinate in the cytosol. Acetyl-CoA:acetoacetyl-CoA transferase, alpha subunit (EC 2.8.3.8) (EC 2.8.3.-), encoded by BD93_RS17735 and BD93_RS17735. MetaNetX MNXR74912.
- 3-Methylsalicylate + 2 H+ + NADH + O2 => 3-Methylcatechol + CO2 + H2O + NAD+ in the cytosol. salicylate,NADH:oxygen oxidoreductase (EC 1.14.13.1), encoded by WP_000170153.1. MetaNetX MNXR60320.

Subsystem: Naphthalene degradation